One subsystem of Path2Models BMID000000142438, a genome-scale metabolic model of Streptococcus intermedius (strain JTH08): 14 reactions and 10 genes.
The model assigns no subsystems; reactions are grouped by the KEGG pathway of their KEGG reaction, so a group may be only a fragment of its pathway. Arrows are two-way because the pipeline did not curate directions.

1. sn-Glycero-3-phosphoethanolamine glycerophosphohydrolase, EC 3.1.4.2, 3.1.4.46
   H2O + sn-glycero-3-phosphoethanolamine zwitterion <=> H(+) + ethanolamine + sn-glycerol 3-phosphate(2-)  (intracellular)
   Genes: SCIM_0173

2. acyl-CoA:sn-glycerol-3-phosphate 1-O-acyltransferase, EC 2.3.1.15
   CoA + 1-acyl-sn-glycerol 3-phosphate <=> acyl-CoA + sn-glycerol 3-phosphate(2-)  (intracellular)
   Genes: SCIM_0020 or SCIM_0823

3. acyl-CoA:1-acyl-sn-glycerol-3-phosphate 2-O-acyltransferase, EC 2.3.1.51
   a 1,2-diacylglycerol-3-phosphate + CoA <=> 1-acyl-sn-glycerol 3-phosphate + acyl-CoA  (intracellular)
   Genes: SCIM_0583

4. sn-Glycerol-3-phosphate:NAD+ 2-oxidoreductase, EC 1.1.1.261, 1.1.1.8, 1.1.1.94
   H(+) + NADH(2-) + glycerone phosphate <=> sn-glycerol 3-phosphate(2-) + NAD(+)  (intracellular)
   Genes: SCIM_1521

5. sn-Glycerol-3-phosphate:NADP+ 2-oxidoreductase, EC 1.1.1.261, 1.1.1.94
   H(+) + NADPH + glycerone phosphate <=> NADP(+) + sn-glycerol 3-phosphate(2-)  (intracellular)
   Genes: SCIM_1521

6. sn-Glycero-3-phosphocholine glycerophosphohydrolase, EC 3.1.4.2, 3.1.4.46
   H2O + L-alpha-glycerophosphocholine <=> H(+) + sn-glycerol 3-phosphate(2-) + choline  (intracellular)
   Genes: SCIM_0173

7. CDP-diacylglycerol:sn-glycerol-3-phosphate 3-phosphatidyltransferase, EC 2.7.8.5
   H(+) + CMP + 3-(3-sn-phosphatidyl)-sn-glycerol 1-phosphate <=> a CDP-diacylglycerol + sn-glycerol 3-phosphate(2-)  (intracellular)
   Genes: SCIM_1690

8. CTP:phosphatidate cytidyltransferase, EC 2.7.7.41
   H(+) + diphosphate(3-) + a CDP-diacylglycerol <=> H(+) + a 1,2-diacylglycerol-3-phosphate + CTP(3-)  (intracellular)
   Genes: SCIM_1476

9. ATP:1,2-diacylglycerol 3-phosphotransferase, EC 2.7.1.107
   H(+) + a 1,2-diacylglycerol-3-phosphate + ADP <=> ATP + 1,2-diacyl-sn-glycerol  (intracellular)
   Genes: SCIM_0926

10. 1,2-diacyl-sn-glycerol 3-phosphate phosphohydrolase, EC 3.1.3.4, 3.1.3.81
   1,2-diacyl-sn-glycerol + phosphate <=> a 1,2-diacylglycerol-3-phosphate + H2O  (intracellular)
   Genes: SCIM_0926

11. CDP-diacylglycerol phosphatidylhydrolase, EC 3.6.1.26
   H2O + a CDP-diacylglycerol <=> 2 H(+) + a 1,2-diacylglycerol-3-phosphate + CMP  (intracellular)
   Genes: SCIM_0240

12. CTP:1,2-diacyl-sn-glycerol 3-phosphotransferase, EC 2.7.1.174
   H(+) + a 1,2-diacylglycerol-3-phosphate + CDP <=> 1,2-diacyl-sn-glycerol + CTP(3-)  (intracellular)
   Genes: SCIM_0926

13. CDP-diacylglycerol:phosphatidylglycerol 3-phosphatidyltransferase, EC 2.7.8.-, 2.7.8.5
   H(+) + CMP + a cardiolipin <=> a CDP-diacylglycerol + sn-glycerol 3-phosphate(2-)  (intracellular)
   Genes: SCIM_1588

14. R07390, EC 2.7.8.-
   alditol + a cardiolipin <=> 2 sn-glycerol 3-phosphate(2-)  (intracellular)
   Genes: SCIM_1588

Subsystem: Glycerophospholipid metabolism